One subsystem of AGORA2 Klebsiella pneumoniae subsp pneumoniae KPNIH19, a genome-scale metabolic model of Klebsiella pneumoniae subsp pneumoniae KPNIH19, version 2.01: 16 reactions and 23 genes.
Reactions are grouped by the subsystem they have in other AGORA2 strains.

- D-ribulose 5-phosphate(2-) → 3,4-dihydroxy-2-butanone 4-phosphate + Formate + H+ in the cytoplasm. 3,4-Dihydroxy-2-butanone-4-phosphate synthase (EC 4.1.99.12), encoded by 1128953.3."2937_6.peg or 1128953.3.3510_6".peg. MetaNetX MNXR26412.
- 4-(1-D-Ribitylamino)-5-aminouracil + 3,4-dihydroxy-2-butanone 4-phosphate → 6,7-Dimethyl-8-(1-D-ribityl)lumazine + 2 H2O + phosphate in the cytoplasm. riboflavin synthase (EC 2.5.1.9), encoded by 1128953.3.181_8.peg. MetaNetX MNXR82301.
- 2 6,7-Dimethyl-8-(1-D-ribityl)lumazine → 4-(1-D-Ribitylamino)-5-aminouracil + Riboflavin in the cytoplasm. riboflavin synthase (EC 2.5.1.9), encoded by 1128953.3.433_10.peg. MetaNetX MNXR84099.
- CTP + Riboflavin ⇌ CDP + FMN + H+ in the cytoplasm. CTP:riboflavin 5-phosphotransferase, encoded by WP_002917950.1.
- FMN + H2O → phosphate + Riboflavin in the cytoplasm. Acid Phosphatase (FMN) (EC 3.1.3.2), encoded by WP_002895889.1 or WP_004151530.1. MetaNetX MNXR68280.
- ATP + Riboflavin → ADP + FMN + H+ in the cytoplasm. Riboflavin Kinase (EC 2.7.1.26), encoded by 1128953.3.1495_17_19.peg. KEGG R00549; MetaNetX MNXR103429.
- ATP + FMN + H+ → FAD + Diphosphate in the cytoplasm. FMN Adenylyltransferase (EC 2.7.7.2), encoded by 1128953.3.1495_17_19.peg. Rhea 17240; KEGG R00161; MetaNetX MNXR95501.
- FMN + H+ + NADH → Reduced FMN + NAD+ in the cytoplasm. FMN reductase (EC 1.5.1.29), encoded by KPNIH19_RS07065 or WP_002898812.1. MetaNetX MNXR69003.
- 2,5-Diamino-6-(ribosylamino)-4-(3H)-pyrimidinone 5-phosphate + H2O + H+ → 5-Amino-6-(5-phosphoribosylamino)uracil + Ammonium in the cytoplasm. diaminohydroxyphosphoribosylaminopryrimidine deaminase (25drapp) (EC 3.5.4.26), encoded by 1128953.3.182_2_5.peg.
- 5-Amino-6-(5-phosphoribosylamino)uracil + H+ + NADPH → 5-Amino-6-(5-phosphoribitylamino)uracil + NADP+ in the cytoplasm. 5-amino-6-(5-phosphoribosylamino)uracil reductase (EC 1.1.1.193), encoded by 1128953.3.182_2_5.peg. MetaNetX MNXR745.
- 5-Amino-6-(5-phosphoribitylamino)uracil + H2O → 4-(1-D-Ribitylamino)-5-aminouracil + phosphate in the cytoplasm. pyrimidine phosphatase (EC 3.1.3.-), encoded by WP_002911505.1. MetaNetX MNXR4352.
- 4 Fe2+ + 4 H+ + O2 → 4 Fe3+ + 2 H2O in the cytoplasm. Ferroxidase (EC 1.16.3.1), encoded by KPNIH19_RS10300. MetaNetX MNXR2250.
- GTP + 3 H2O → 2,5-Diamino-6-hydroxy-4-(5-phosphoribosylamino)-pyrimidine + Formate + 2 H+ + Diphosphate in the cytoplasm. GTP cyclohydrolase II (EC 3.5.4.25), encoded by 1128953.3.2937_6.peg. MetaNetX MNXR2835.
- 2,5-Diamino-6-hydroxy-4-(5-phosphoribosylamino)-pyrimidine + H2O + H+ → 5-Amino-6-(5-phosphoribosylamino)uracil + Ammonium in the cytoplasm. diaminohydroxyphosphoribosylaminopyrimidine deaminase (EC 3.5.4.26), encoded by ((WP_004152032.1 or KPNIH19_RS25840) and KPNIH19_RS25840) or WP_002905525.1 or KPNIH19_RS13550. MetaNetX MNXR82287.
- ATP + GTP → AMP + Guanosine 3-diphosphate 5-triphosphate + H+ in the cytoplasm. GTP diphosphokinase (EC 2.7.6.5), encoded by KPNIH19_RS23910 or KPNIH19_RS06535. MetaNetX MNXR69192.
- H2O + NMN → phosphate + N-Ribosylnicotinamide in the cytoplasm. 5-Nucleotidase (dTMP) (EC 3.1.3.35, 3.1.3.5, 3.1.3.89), encoded by KPNIH19_RS13925 or KPNIH19_RS26295 or KPNIH19_RS16735. MetaNetX MNXR15016.

Subsystem: Vitamin B2 metabolism